SRR9220613.asm1 (Gibbons-Lab/2021_microbiome_course_data): Exchange and demand reactions
Organism: an organism or community that the file does not name
447 reactions.

Boundary reactions, cytosol, leaves the system: 2-Octaprenyl-6-hydroxyphenol; P-Cresol; S-Adenosyl-4-methylthio-2-oxobutanoate; Heme O C49H56FeN4O5; Lipoate (protein bound); Siroheme; 4-Hydroxy-benzyl alcohol.

Boundary reactions, extracellular space, both ways: (R)-Propane-1,2-diol; (S)-Propane-1,2-diol; 1,4-alpha-D-glucan; 1,5-Diaminopentane; 2',3'-Cyclic AMP; 2',3'-Cyclic CMP; 2',3'-Cyclic GMP; 2',3'-Cyclic UMP; 2,3-diaminopropionate; 2,5-diketo-D-gluconate; Meso-2,6-Diaminoheptanedioate; 2-Aminoethylphosphonate; 2-Dehydro-3-deoxy-D-gluconate; 2 Hydroxymethyl phenol; N 2 methyl 3 5 dinitrophenyl 4 methyl 3 5 dinitroaniline; 2 methylpropanoic acid; D-Glycerate 2-phosphate; 3,4-Dihydroxyphenylacetaldehyde; N N bis 3 5 dinitrotolyl amine; 3 AMP; 3 CMP; Guanosine 3 phosphate; 3 Hydroxy 4 acetylthiobutanoic acid; 3-hydroxycinnamic acid; 3 Hydroxyphenylacetic acid C8H8O3; 3-(3-hydroxy-phenyl)propionate; 3-Methylbutanoic acid; 3 methylbutanoic acid; 3-Oxoadipate; 3-Phospho-D-glycerate; 3 UMP; 4-Aminobutanoate; 4-Amino-5-hydroxymethyl-2-methylpyrimidine; 4 Hydroxyphenylacetic acid C8H8O3; 4-Hydroxyphenylacetaldehyde; 4-Hydroxyphenylacetate; 4-Hydroxy-L-threonine; 5-Dehydro-D-gluconate; 5'-deoxyribose; 5-Methylthio-5-deoxy-D-ribulose 1-phosphate; 5-Methylthio-D-ribose; 6 Aminopenicillanic acid; 6 acetylthiohexanoic acid; L-alanine-D-glutamate-meso-2,6-diaminoheptanedioate-D-alanine; L-alanine-D-glutamate-meso-2,6-diaminoheptanedioate; L-alanine-D-glutamate; L-alanine-L-glutamate; Acetate; Acetoacetate; Acetaldehyde; N-Acetyl-D-galactosamine 1-phosphate; N-Acetyl-D-galactosamine; N-Acetyl-D-glucosamine 1-phosphate; N-Acetyl-D-glucosamine; N-Acetyl-D-mannosamine; N-Acetylmuramate; N-Acetylneuraminate; Cis-Aconitate; O-Acetyl-L-serine; R Acetoin; Adenine; Adenosine; Agmatine; Aminoimidazole-riboside; 2-Oxoglutarate; Beta-Alanine; Ala L asp L; Ala L glu L; Ala-L-Thr-L; D-Alanine; L-Alanine; Ala-Gln; Ala-His; Ala-Leu; D-Alanyl-D-alanine; L-alanylglycine; L alaninylhistidine; L alaninylleucine; L alaninylthreonine; L alaninyltryptophan; D-Allose; Allantoin; AMP; N-Acetyl-D-glucosamine(anhydrous)N-Acetylmuramic acid; D Arabinose; L-Arabinose; Arbutin; L-Arginine; L-Ascorbate; L-Asparagine; Arsenite; Arsenate; L-Aspartate; Biotin; Butyrate (n-C4:0); Butanesulfonate; Butanesulfonate; Benzoate; Calcium; L-Carnosine; Cellobiose; Cys Gly; Choline; Choline sulfate; N,N'-diacetylchitobiose; Citrate; Chloride; CMP; CO2; Carbon monoxide; Co2+; Coprogen; Coprogen unloaded (no Fe(III)); L-Carnitine; Cytosine; Crotonobetaine; Copper; Cu+; Hydrogen cyanide; Cyanate; D-Cysteine; L-Cysteine; Cytidine; Diacetylchitobiose; Deoxyadenosine; DAMP; Decanoate (n-C10:0); DCMP; Deoxycytidine; Dodecanoate (n-C12:0); DGMP; Deoxyguanosine; Dihydroxyacetone; DIMP C10H12N4O7P; Deoxyinosine; Dimethyl sulfide; Dimethyl sulfoxide; Dopamine; Deoxyribose; DTMP; DUMP; Deoxyuridine; 1-deoxy-D-xylulose; D-Xylonate; Enterochelin; Ethanolamine; Ethanesulfonate; Ethanesulfonate; Ethanol; D-Fructose 6-phosphate.

Boundary reactions, extracellular space, both ways: Flavin adenine dinucleotide oxidized; Formaldehyde; Fe2+; Iron (Fe3+); Fe(III)dicitrate; 2-3-dihydroxybenzoylserine trimer-Fe-III; Ferric 2,3-dihydroxybenzoylserine; Fe(III)hydroxamate; Fe(III)hydoxamate, unloaded; Ferrypyoverdine P putida KT2440 specific; Fe-enterobactin; Generic ferrioxamine-Fe-III; Ferroxamine minus Fe(3); FMN C17H19N4O9P; Folate; Formate; Formamide; D-Fructose; D-Fructuronate; L-Fucose; Fumarate; D-Glucose 1-phosphate; Sn-Glycero-3-phosphocholine; Sn-Glycero-3-phosphoethanolamine; Glycerophosphoglycerol; Sn-Glycero-3-phospho-1-inositol; Glycerophosphoserine; D-Glucose 6-phosphate; Alpha-D-Galactose 1-phosphate; Beta D-Galactose; D-Galactose; D Galactosamine C6H13NO5; D-Galactarate; D-Galactonate; L-Galactonate; D Galactarate; Galactitol; D-Galacturonate; D-Glucosamine 6-phosphate; D-Glucosamine; GDP; D-Glucose; Alpha D-glucose; D-Gluconate; D-Glucarate; D-Glucuronate 1-phosphate; D-Glucuronate; L-Glutamine; L-Glutamate; Beta-1,3/1,4-glucan (Barley, n=4, Glc beta1->3,4 Glc); Beta-1,3/1,4-glucan (Barley, n=6, Glc beta1->3,4 Glc); Gly asn L; Gly asp L; Gly-Cys; Glycine; Gly-Gln; Gly glu L; Gly-Leu; Gly-Met; Gly-Phe; Gly pro L C7H12N2O3; Gly-Tyr; D-Glyceraldehyde; Glycine betaine; Glycerol 2-phosphate; Glycerol 3-phosphate; (R)-Glycerate; Glycerol; Glycolate; L glycinylglutamine; L glycinylglutamate; Glycylglycine; Glycine-glycine-glutamine tripeptide; L Glycinylmethionine; Glycylphenylalanine; L glycinylserine; GMP; Guanosine; Oxidized glutathione; Reduced glutathione; GTP; Guanine; Hydrogen; Hydrogen peroxide; H2O; Hydrogen sulfide; H+; Hexadecanoate (n-C16:0); Hexadecenoate (n-C16:1); Hexanesulfonate; L-Histidine; L histidinylglycine; L histidinylhistidine; L-Homoserine; Heptanoate; Hydroquinone; Hexanoate (n-C6:0); Hypoxanthine; Isobutanol; Isocitrate; L-Idonate; L-Isoleucine; IMP; Indole 3 acetate; Indole; Myo-Inositol; Inosine; Isethionic acid; Iron bound extracellular staphyloferrin A; Iron bound extracellular staphyloferrin B; Isethionate; Potassium; D-Lactate; L-Lactate; Lactose; L-Leucine; Leucylleucine; Lipoate; Laminaribiose; Linoleic acid (all cis C18:2) n-6; L-Lysine; Lysine-glutamine-glycine tripeptide; L-Lyxose; M-Xylene; Alpha Methyl D glucoside; D-Malate; L-Malate; Maltose; Maltoheptaose; Maltohexaose; Maltopentaose; Maltotriose; Maltotetraose; D-Mannose 6-phosphate; D-Mannose; 2(alpha-D-Mannosyl)-D-glycerate; Beta Methylglucoside; Melibiose; Methanol; Met L ala L C8H16N2O3S; D-Methionine; L-Methionine; 1-O-methyl-Beta-D-glucuronate; L methionine R oxide; L Methionine S oxide; L-methionine-R-sulfoxide; L-Methionine Sulfoxide; Magnesium; S-Methyl-L-methionine; Manganese.

Boundary reactions, extracellular space, both ways: D-Mannitol; Molybdate; Methanesulfonate; (2R,4S)-2-methyl-2,3,3,4-tetrahydroxytetrahydrofuran; Nitrous oxide; Nicotinate; Ammonium; NMN; Nitrite; Nitrate; Nitric oxide; Nonanoate; O2; Superoxide anion; Oxaloacetate; Octadecanoate (n-C18:0); Octadecenoate (n-C18:1); Octanoate (n-C8:0); L Ornithine; Ornithine; Orotate; Oxalate; P-methyltoluene; Phenylacetic acid; Phenylacetaldehyde; Phenylethyl alcohol; Phenethylamine; Penicillin G C16H18N2O4S; Pentanesulfonate; Phosphoenolpyruvate; L-Phenylalanine; 10 Phenyldecanoic acid; 7 Phenylheptanoic acid; 6 Phenylhexanoic acid; Protoheme; 9 Phenylnonanoic acid; 8 Phenyloctanoic acid; 5 phenylvaleric acid; Phosphate; Pimelate; (R)-Pantothenate; Propionate (n-C3:0); Propanal; Phosphonate; Diphosphate; Phenylpropanoate; Phosphonate; L-Proline; L-Prolinylglycine; Proline-histidine-glutamine tripeptide; O-Phospho-L-serine; Pseudouridine; Pentanoate; Putrescine; Petroselaidic acid; Pyridoxamine; Pyridoxal; Pyridoxine; Pyoverdine P putida specific; Pyruvate; Quinate; Alpha-D-Ribose 5-phosphate; Raffinose; D-Ribose; Riboflavin C17H20N4O6; L-Rhamnose; N Ribosylnicotinamide; Sulfur; Salmochelin-S2-Fe-III; Salmochelin-S4; Salmochelin-S4-Fe-III; Salmochelin-SX; Salicin; D-Sorbitol; Selenate; D-Serine; L-Serine; Serine-glutamine-glycine tripeptide; Siroheme; Shikimate; Selenite; Sulfite; Sulfate; Spermidine; Staphyloferrin A; Staphyloferrin B; Succinate; Sucrose; Sulfoacetate; Sulfoacetate; D-Tagatose; D-tartrate; L-tartrate; Taurine; Tricarballylate; Thiocyanate; Tetrathionate; Tagatose; Thiamin; L-Threonine; L-Threonine O-3-phosphate; Thymine; Thymidine; Trimethylamine; Trimethylamine N-oxide; 2 4 6 Trinitrotoluene; Toluene; Trehalose; L-Tryptophan; Thiosulfate; Tetradecanoate (n-C14:0); Tetradecenoate (n-C14:1); Trithionate; Tyramine; L-Tyrosine; Phosphotyrosine; UDP-N-acetyl-D-glucosamine; Undecaprenyl diphosphate; Undecaprenyl phosphate; UDP-N-acetyl-D-galactosamine; UDPglucose; UDPgalactose; UDP-D-glucuronate; UMP; Uracil; Urate; Urea; Uridine; Vaccenic acid; D Valine; L-Valine; Xanthine; Xanthosine 5'-phosphate; Xanthosine; Xylotriose; D-Xylose; Xylan (4 backbone units, 1 glcur side chain); Xylobiose; L-Xylulose; Zinc.